One subsystem of AGORA2 Escherichia coli DEC4F, a genome-scale metabolic model of Escherichia coli DEC4F, version 2.01: 9 reactions and 15 genes.

1. 3, 4-Dihydroxyphenylethyleneglycol:NAD+ Oxidoreductase, EC 1.1.1.1
   3,4-Dihydroxymandelaldehyde + proton + Nicotinamide adenine dinucleotide - reduced <-> 3,4-Dihydroxyphenylethyleneglycol + Nicotinamide adenine dinucleotide  (cytosol)
   Genes: BC56_RS23665 or BC56_RS05535 or BC56_RS17430 or BC56_RS16650 or BC56_RS02300

2. Gentisate:oxygen 1,2-oxidoreductase (decyclizing)
   2,5-dihydroxybenzoate + O2 <-> proton + Maleylpyruvate  (cytosol)
   Genes: WP_000131688.1 or BC56_RS12155

3. 3-Maleylpyruvate cis-trans-isomerase
   Maleylpyruvate <-> 3-Fumarylpyruvate  (cytosol)
   Genes: WP_000861334.1

4. Arogenate dehydrogenase (NAD+), EC 1.3.1.43
   L-Arogenate + Nicotinamide adenine dinucleotide <-> Carbon dioxide + Nicotinamide adenine dinucleotide - reduced + L-tyrosine  (cytosol)
   Genes: 868154.3.5427_10_23.peg

5. 2-iminoacetate synthase
   S-Adenosyl-L-methionine + Nicotinamide adenine dinucleotide phosphate - reduced + L-tyrosine <-> 5-Deoxyadenosine + proton + Iminoglycine + L-methionine + Nicotinamide adenine dinucleotide phosphate + p-Cresol  (cytosol)
   Genes: 868154.3.11.peg

6. Tyrosine Transaminase, EC 2.6.1.1, 2.6.1.5, 2.6.1.57, 2.6.1.9
   2-Oxoglutarate + L-tyrosine <-> 3-(4-hydroxyphenyl)pyruvate + L-glutamate  (cytosol)
   Genes: 868154.3.1010_16_21.peg or 868154.3.1010_16_21.peg or 868154.3.2702_20.peg or 868154.3.4800_16.peg

7. 4-Hydroxyphenylpyruvate:oxygen oxidoreductase (decarboxylating)
   2 3-(4-hydroxyphenyl)pyruvate + O2 -> 2 4-hydroxyphenylacetate + 2 Carbon dioxide  (cytosol)
   Genes: WP_000815358.1

8. prephenate dehydrogenase, EC 1.3.1.12
   Nicotinamide adenine dinucleotide + Prephenate -> 3-(4-hydroxyphenyl)pyruvate + Carbon dioxide + Nicotinamide adenine dinucleotide - reduced  (cytosol)
   Genes: 868154.3.5427_10_23.peg

9. PrephenateNADP+ oxidoreductase(decarboxylating), EC 1.3.1.13
   Nicotinamide adenine dinucleotide phosphate + Prephenate -> 3-(4-hydroxyphenyl)pyruvate + Carbon dioxide + Nicotinamide adenine dinucleotide phosphate - reduced  (cytosol)
   Genes: BC56_RS00370

Subsystem: Tyrosine metabolism